One subsystem of SRR9205656.asm1 (Gibbons-Lab/2021_microbiome_course_data), a genome-scale metabolic model of an organism or community that the file does not name: 12 reactions and 16 genes.
The model file names no subsystems; reactions are grouped by the subsystem or pathway that their identifiers have in BiGG, VMH, KEGG or MetaCyc, so a group may be only a fragment of its pathway.

1. (S)-alpha-hydroxyglutarate dehydrogenase, EC 1.1.1.272, 1.1.1.399
   (S)-2-Hydroxyglutarate + NAD+ <-> 2-Oxoglutarate + H+ + NADH  (cytosol)
   Genes: k141_107_54

2. D-serine dehydrogenase
   NADP+ + D-Serine <-> 2-Aminomalonate semialdehyde + H+ + NADPH  (cytosol)
   Genes: k141_21_11

3. L-serine dehydrogenase, EC 1.1.1.276
   NADP+ + L-Serine <-> 2-Aminomalonate semialdehyde + H+ + NADPH  (cytosol)
   Genes: k141_21_11

4. Glycerate kinase, EC 2.7.1.165, 2.7.1.31
   ATP + (R)-Glycerate -> D-Glycerate 2-phosphate + ADP + H+  (cytosol)
   Genes: k141_41_73

5. Phosphoglycerate dehydrogenase, EC 1.1.1.95
   3-Phospho-D-glycerate + NAD+ -> 3-Phosphohydroxypyruvate + H+ + NADH  (cytosol)
   Genes: k141_107_54 or k141_122_64 or k141_37_124 or k141_37_65 or (k141_107_54 and k141_37_65)

6. Phosphoserine transaminase, EC 2.6.1.52
   3-Phosphohydroxypyruvate + L-Glutamate -> 2-Oxoglutarate + O-Phospho-L-serine  (cytosol)
   Genes: k141_37_123

7. Phosphoserine phosphatase (L-serine), EC 3.1.3.3
   H2O + O-Phospho-L-serine -> Phosphate + L-Serine  (cytosol)
   Genes: k141_29_101

8. Glycine hydroxymethyltransferase, reversible, EC 2.1.2.1
   L-Serine + 5,6,7,8-Tetrahydrofolate <-> Glycine + H2O + 5,10-Methylenetetrahydrofolate  (cytosol)
   Genes: k141_75_70

9. Glycine C-acetyltransferase, EC 2.3.1.29, 2.3.1.37
   Acetyl-CoA + Glycine <-> L-2-Amino-3-oxobutanoate + CoA  (cytosol)
   Genes: k141_41_140

10. L-serine deaminase, EC 4.3.1.15, 4.3.1.17, 4.3.1.19
   L-Serine -> Ammonium + Pyruvate  (cytosol)
   Genes: k141_27_20 or k141_41_17

11. D-serine deaminase, EC 4.3.1.18
   D-Serine -> Ammonium + Pyruvate  (cytosol)
   Genes: k141_27_20

12. L-threonine dehydrogenase, EC 1.1.1.103
   NAD+ + L-Threonine -> L-2-Amino-3-oxobutanoate + H+ + NADH  (cytosol)
   Genes: k141_114_82 or k141_41_141 or k141_5_150 or k141_5_272

Genes: k141_107_54, k141_21_11, k141_75_70, k141_41_140, k141_41_73, k141_122_64, k141_37_124, k141_37_65, k141_37_123, k141_29_101, k141_27_20, k141_41_17, k141_114_82, k141_41_141, k141_5_150, k141_5_272

Subsystem: Glycine and Serine Metabolism